Cardiolipin Biosynthesis CL(14:1(11Z)/15:0/15:1(9Z)/28:1(9Z)) (PW009747)

Organism: Saccharomyces cerevisiae S288C
Source: YMDB

Proteins:
Probable 1-acyl-sn-glycerol-3-phosphate acyltransferase (SLC1, YDL052C, P33333); Glycerol-3-phosphate O-acyltransferase 1 (GPT1, YBL011W, P32784); Glycerol-3-phosphate O-acyltransferase 2 (GPT2, YKR067W, P36148); Lysophospholipid acyltransferase (ALE1, YOR175C, Q08548); CDP-diacylglycerol--glycerol-3-phosphate 3-phosphatidyltransferase (PGS1, YCL004W, P25578); Phosphatidate cytidylyltransferase (CDS1, YBR029C, P38221); Cardiolipin synthase (CRD1, YDL142C, Q07560); Lipase 5 (TGL5, YOR081C, Q12043); Lipase 4 (TGL4, YKR089C, P36165); Phosphatidylglycerophosphatase GEP4, mitochondrial (GEP4, YHR100C, P38812); Taz1p (N1NWI7); Cld1p (N1P9W4); Mitochondrial distribution and morphology protein 35 (MDM35, YKL053C-A, O60200); Mitochondrial distribution and morphology protein 10 (MDM10, YAL010C, P18409); Maintenance of mitochondrial morphology protein 1 (MMM1, YLL006W, P41800); Mitochondrial distribution and morphology protein 34 (MDM34, YGL219C, P53083); Phosphatidate cytidylyltransferase, mitochondrial (TAM41, YGR046W, P53230); Protein UPS1, mitochondrial (UPS1, YLR193C, Q05776); Lysophosphatidic acid:oleoyl-CoA acyltransferase 1 (LOA1, YPR139C, Q06508); Mitochondrial distribution and morphology protein 12 (MDM12, YOL009C, Q92328)

Metabolites:
Coenzyme A; Glycerol 3-phosphate; Pyrophosphate; LPA(16:0/0:0); Cytidine triphosphate; Palmityl-CoA; Dihydroxyacetone phosphate; Cytidine monophosphate; NADPH; NADP; hexadec-2-enoyl-CoA; palmitoyl-CoA; hydron; water; phosphate; PA(16:0/16:1(9Z)); CL(14:1(11Z)/15:0/15:1(9Z)/28:1(9Z)); 1-MLCL(0:0/16:0/16:0/16:0); 2-MLCL(16:0/16:0/16:0/0:0); CDP-DG(14:1(11Z)/15:0); CDP-DG(15:1(9Z)/28:1(9Z)); PA(14:1(11Z)/15:0); PGP(16:0/16:0); PG(16:0/16:0); Glycerone phosphate

Reactions of these enzymes among the pathway's metabolites:
1. PA(14:1(11Z)/15:0) + Hydrogen Ion + Cytidine triphosphate => Pyrophosphate + CDP-DG(14:1(11Z)/15:0); enzyme: Phosphatidate cytidylyltransferase (CDS1), Phosphatidate cytidylyltransferase, mitochondrial (TAM41)
2. CDP-DG(14:1(11Z)/15:0) + Glycerol 3-phosphate => PGP(16:0/16:0) + Hydrogen Ion + Cytidine monophosphate; enzyme: CDP-diacylglycerol--glycerol-3-phosphate 3-phosphatidyltransferase (PGS1)
3. PGP(16:0/16:0) + water => phosphate + PG(16:0/16:0); enzyme: Phosphatidylglycerophosphatase GEP4, mitochondrial (GEP4)
4. PG(16:0/16:0) + CDP-DG(15:1(9Z)/28:1(9Z)) => Cytidine monophosphate + Hydrogen Ion + CL(14:1(11Z)/15:0/15:1(9Z)/28:1(9Z)); enzyme: Cardiolipin synthase (CRD1)
5. CL(14:1(11Z)/15:0/15:1(9Z)/28:1(9Z)) => 1-MLCL(0:0/16:0/16:0/16:0); enzyme: Cld1p (N1P9W4)
6. 2-MLCL(16:0/16:0/16:0/0:0) => CL(14:1(11Z)/15:0/15:1(9Z)/28:1(9Z)); enzyme: Taz1p (N1NWI7)